A KEGG organism pathway
Organism: Sphingobium sp. CAP-1 (Prokaryotes > Bacteria > Alphaproteobacteria > Sphingobium)
Genes are placed on KEGG's reference pathway by orthology. The organism may not use every step.
Only part of this genome's gene assignments is listed here.

## Genes
* ligA (GL174_06970): DNA ligase (NAD+) [K01972; EC 6.5.1.2]
* polA (GL174_08760): DNA polymerase I [K02335; EC 2.7.7.7]
* GL174_17085: AAA family ATPase [K03657; EC 5.6.2.4]
* uvrA (GL174_02710): excinuclease ABC subunit A [K03701]
* uvrB (GL174_11115): excinuclease ABC subunit B [K03702]
* uvrC (GL174_16545): excinuclease ABC subunit C [K03703]
* mfd (GL174_17665): transcription-repair coupling factor (superfamily II helicase) [K03723; EC 5.6.2.4]

The pathway described above: Nucleotide excision repair - Sphingobium sp. CAP-1
KEGG pathway spca03420
Class: Genetic Information Processing > Replication and repair

Nucleotide excision repair (NER) is a mechanism to recognize and repair bulky DNA damage caused by compounds, environmental carcinogens, and exposure to UV-light. In humans hereditary defects in the NER pathway are linked to at least three diseases: xeroderma pigmentosum (XP), Cockayne syndrome (CS), and trichothiodystrophy (TTD). The repair of damaged DNA involves at least 30 polypeptides within two different sub-pathways of NER known as transcription-coupled repair (TCR-NER) and global genome repair (GGR-NER). TCR refers to the expedited repair of lesions located in the actively transcribed strand of genes by RNA polymerase II (RNAP II). In GGR-NER the first step of damage recognition involves XPC-hHR23B complex together with XPE complex (in prokaryotes, uvrAB complex). The following steps of GGR-NER and TCR-NER are similar.
